One subsystem of AOryzifermentans (Anna-cell/mimeco), a genome-scale metabolic model of an organism or community that the file does not name: 8 reactions and 4 genes.

1. cytochrome oxidase bd (ubiquinol-8: 2 protons) (periplasm), EC 7.1.1.7, 1.10.3.14
   2 H+ [cytosol] + 0.5 O2 [cytosol] + Ubiquinol-8 [cytosol] → H2O [cytosol] + 2 H+ [extracellular space] + Ubiquinone-8 [cytosol]
   Genes: WP_089179156.1 and WP_089179157.1

2. ubiquinol oxidase, EC 7.1.1.7, 1.10.3.14
   4 H+ [cytosol] + O2 [cytosol] + 2 Ubiquinol-8 [cytosol] → 2 H2O [cytosol] + 4 H+ [extracellular space] + 2 Ubiquinone-8 [cytosol]
   Genes: WP_089179156.1 and WP_089179157.1

3. fumarate reductase, EC 1.3.5.1
   Fumarate + Menaquinol 8 → Succinate + Menaquinone 8  (cytosol)
   Genes: WP_063353254.1

4. fumarate reductase complex (i.e. FRD, involved in anaerobic respiration, repressed in aerobic respiration), EC 1.3.5.1
   Succinate + Ubiquinone-8 → Fumarate + Ubiquinol-8  (cytosol)
   Genes: WP_006116624.1 or WP_063353254.1

5. fumarate reductase, EC 1.3.5.1
   Fumarate + 2-Demethylmenaquinol 8 → Succinate + 2-Demethylmenaquinone 8  (cytosol)
   Genes: WP_063353254.1

6. Succinic dehydrogenase, EC 1.3.5.1
   Succinate + Ubiquinone-6 → Fumarate + Ubiquinol-6  (cytosol)
   Genes: WP_006116624.1 or WP_063353254.1

7. succinate dehydrogenase (menaquinol 7:0 proton), EC 1.3.5.1
   Fumarate [cytosol] + mql7 [extracellular space] ⇌ Succinate [cytosol] + Menaquinone 7 [extracellular space]
   Genes: WP_063353254.1

8. succinate dehydrogenase (methylmenaquinol 7: 0proton), EC 1.3.5.1
   Fumarate [cytosol] + methymenaquinol 7 [extracellular space] → Succinate [cytosol] + methylmenaquinone 7 [extracellular space]
   Genes: WP_063353254.1

Genes: WP_089179156.1, WP_089179157.1, WP_063353254.1, WP_006116624.1

Subsystem: succinate to cytochrome bd oxidase electron transfer